Pathway: Fatty acid degradation - Corynebacterium pseudotuberculosis 1002
KEGG pathway cpk00071
Organism: Corynebacterium pseudotuberculosis 1002 (Prokaryotes > Bacteria > Actinomycetota > Corynebacterium)
Genes are placed on KEGG's reference pathway by orthology. The organism may not use every step.
Class: Metabolism > Lipid metabolism

Reactions:
- Hexadecanoic acid <=> Palmitoyl-CoA. ATP + Hexadecanoic acid + CoA <=> AMP + Palmitoyl-CoA + Diphosphate (R01280, EC 6.2.1.3). Catalysed by long-chain-fatty-acid---CoA ligase: CP1002_05410, CP1002_01315.
- Primary alcohol <=> Aldehyde. Primary alcohol + NAD+ <=> Aldehyde + NADH + H+ (R00623, EC 1.1.1.1). Catalysed by alcohol dehydrogenase, propanol-preferring: adhP (CP1002_03595).

Modules complete in this genome:
- beta-Oxidation, acyl-CoA synthesis (M00086)
